AGORA2 Parabacteroides nov ERR1203954: Glycerophospholipid metabolism (part 1 of 2)
Organism: Parabacteroides nov ERR1203954
148 reactions and 21 genes.
Reactions are grouped by the subsystem they have in other AGORA2 strains.

- 1-acyl-sn-glycerol 3-phosphate(2-) + Dodecanoyl-ACP (n-C12:0ACP) => acyl carrier protein + 1,2-didodecanoyl-sn-glycerol 3-phosphate in the cytoplasm. 1-tetradecanoyl-sn-glycerol 3-phosphate O-acyltransferase (n-C12:0) (EC 2.3.1.51), encoded by ERR1203954.contigs.RAST.CDS.3120 or ERR1203954.contigs.RAST.CDS.42 or ERR1203954.contigs.RAST.CDS.3242.
- 2-methylbutanoyl-CoA(4-) + acyl carrier protein <=> 2-methylbutanoyl-ACP,2-methylbutyryl-ACP + Coenzyme A in the cytoplasm. 2-methylbutanoyl-CoA[acyl-carrier-protein] transferase (EC 2.3.1.180), encoded by ERR1203954.contigs.RAST.CDS.356.
- 14-methyl-hexa-decanoyl-ACP + Coenzyme A <=> acyl carrier protein + fa12coa,Anteiso-C17:0 CoA Anteisoheptadecanoyl-CoA in the cytoplasm. 14-methyl-hexa-decanoyl-ACP[acyl-carrier-protein] transferase (EC 2.3.1.180), encoded by ERR1203954.contigs.RAST.CDS.356.
- 12-methyl-tetra-decanoyl-ACP + Coenzyme A <=> acyl carrier protein + fa4coa,Anteiso-C15:0 CoA Anteisopentadecanoyl-CoA in the cytoplasm. 12-methyl-tetra-decanoyl-ACP[acyl-carrier-protein] transferase (EC 2.3.1.180), encoded by ERR1203954.contigs.RAST.CDS.356.
- acyl carrier protein + isobutyryl-CoA(4-) <=> 2-methylpropionyl-ACP,isobutyryl-ACP + Coenzyme A in the cytoplasm. 2-methylpropionyl-CoA[acyl-carrier-protein] transferase (EC 2.3.1.180), encoded by ERR1203954.contigs.RAST.CDS.356.
- 14-methyl-pentadecanoyl-ACP + Coenzyme A <=> acyl carrier protein + fa6coa,Iso-C16:0 CoA Isohexadecanoyl-CoA in the cytoplasm. 14-methyl-pentadecanoyl-ACP[acyl-carrier-protein] transferase (EC 2.3.1.180), encoded by ERR1203954.contigs.RAST.CDS.356.
- 15-methyl-hexa-decanoyl-ACP + Coenzyme A <=> acyl carrier protein + fa11coa, Iso-C17:0 CoA Isoheptadecanoyl-CoA in the cytoplasm. 15-methyl-hexa-decanoyl-ACP[acyl-carrier-protein] transferase (EC 2.3.1.180), encoded by ERR1203954.contigs.RAST.CDS.356.
- 13-methyl-tetra-decanoyl-ACP + Coenzyme A <=> acyl carrier protein + fa3coa,Iso-C15:0 CoA Isopentadecanoyl-CoA in the cytoplasm. 13-methyl-tetra-decanoyl-ACP[acyl-carrier-protein] transferase (EC 2.3.1.180), encoded by ERR1203954.contigs.RAST.CDS.356.
- 12-methyl-tridecanoyl-ACP + Coenzyme A <=> acyl carrier protein + fa1coa,Iso-C14:0 CoA Isotetradecanoyl-CoA in the cytoplasm. 12-methyl-tridecanoyl-ACP[acyl-carrier-protein] transferase (EC 2.3.1.180), encoded by ERR1203954.contigs.RAST.CDS.356.
- acyl carrier protein + Isovaleryl-CoA <=> 3-methylbutanoyl-ACP,isovaleryl-ACP + Coenzyme A in the cytoplasm. 3-methylbutanoyl-CoA[acyl-carrier-protein] transferase (EC 2.3.1.180), encoded by ERR1203954.contigs.RAST.CDS.356.
- Coenzyme A + Palmitoyl-ACP (n-C16:0ACP) <=> acyl carrier protein + Palmitoyl-CoA (n-C16:0CoA) in the cytoplasm. hexadecanoyl-ACP[acyl-carrier-protein] transferase (EC 2.3.1.180), encoded by ERR1203954.contigs.RAST.CDS.356.
- Coenzyme A + Octadecanoyl-ACP (n-C18:0ACP) <=> acyl carrier protein + Stearoyl-CoA (n-C18:0CoA) in the cytoplasm. stearyl-ACP[acyl-carrier-protein] transferase (EC 2.3.1.180), encoded by ERR1203954.contigs.RAST.CDS.356.
- Coenzyme A + Myristoyl-ACP (n-C14:0ACP) <=> acyl carrier protein + Tetradecanoyl-CoA (n-C14:0CoA) in the cytoplasm. tetradecanoyl-ACP[acyl-carrier-protein] transferase (EC 2.3.1.180), encoded by ERR1203954.contigs.RAST.CDS.356.
- 1-tetradecanoyl-sn-glycerol 3-phosphate + Tetradecanoyl-CoA (n-C14:0CoA) => Coenzyme A + 1,2-ditetradecanoyl-sn-glycerol 3-phosphate in the cytoplasm. myristoyl-1-acylglycerol-3-phosphate O-acyltransferase (EC 2.3.1.51), encoded by ERR1203954.contigs.RAST.CDS.3120 or ERR1203954.contigs.RAST.CDS.3242 or ERR1203954.contigs.RAST.CDS.42.
- CTP + proton + 1,2-ditetradecanoyl-sn-glycerol 3-phosphate => CDP-1,2-ditetradecanoylglycerol + Diphosphate in the cytoplasm. CDP-diacylglycerol synthetase (n-C14:0) (EC 2.7.7.41), encoded by ERR1203954.contigs.RAST.CDS.3651.
- CDP-1,2-ditetradecanoylglycerol + L-serine => CMP + proton + phosphatidylserine (ditetradecanoyl, n-C14:0) in the cytoplasm. Phosphatidylserine syntase (n-C14:0) (EC 2.7.8.8), encoded by ERR1203954.contigs.RAST.CDS.3332.
- proton + phosphatidylserine (ditetradecanoyl, n-C14:0) => Carbon dioxide + phosphatidylethanolamine (ditetradecanoyl, n-C14:0) in the cytoplasm. Phosphatidylserine decarboxylase (n-C14:0) (EC 4.1.1.65), encoded by ERR1203954.contigs.RAST.CDS.3333.
- 1-octadecanoyl-sn-glycerol 3-phosphate + Stearoyl-CoA (n-C18:0CoA) => Coenzyme A + 1,2-dioctadecanoyl-sn-glycerol 3-phosphate in the cytoplasm. stearoyl-1-acylglycerol-3-phosphate O-acyltransferase (EC 2.3.1.51), encoded by ERR1203954.contigs.RAST.CDS.3242 or ERR1203954.contigs.RAST.CDS.42 or ERR1203954.contigs.RAST.CDS.3120.
- CTP + proton + 1,2-dioctadecanoyl-sn-glycerol 3-phosphate => CDP-1,2-dioctadecanoylglycerol + Diphosphate in the cytoplasm. CDP-diacylglycerol synthetase (n-C18:0) (EC 2.7.7.41), encoded by ERR1203954.contigs.RAST.CDS.3651.
- CDP-1,2-dioctadecanoylglycerol + Glycerol 3-phosphate => CMP + proton + Phosphatidylglycerophosphate (dioctadecanoyl, n-C18:0) in the cytoplasm. Phosphatidylglycerol synthase (n-C18:0) (EC 2.7.8.5), no gene assigned.
- Water + Phosphatidylglycerophosphate (dioctadecanoyl, n-C18:0) => Phosphatidylglycerol (dioctadecanoyl, n-C18:0) + hydrogenphosphate in the cytoplasm. phosphatidylglycerol phosphate phosphatase (n-C18:0) (EC 3.1.3.27), no gene assigned.
- 2 Phosphatidylglycerol (dioctadecanoyl, n-C18:0) <=> cardiolipin (tetraoctadecanoyl, n-C18:0) + Glycerol in the cytoplasm. stearoyl-cardiolipin synthase (EC 2.7.8.-), encoded by ERR1203954.contigs.RAST.CDS.3268.
- 2 Phosphatidylglycerol (ditetradecanoyl, n-C14:0) <=> cardiolipin (tetratetradecanoyl, n-C14:0) + Glycerol in the cytoplasm. myristoyl-cardiolipin synthase (EC 2.7.8.-), encoded by ERR1203954.contigs.RAST.CDS.3268.
- 2 Phosphatidylglycerol (dihexadecanoyl, n-C16:0) <=> cardiolipin (tetrahexadecanoyl, n-C16:0) + Glycerol in the cytoplasm. palmitoyl-cardiolipin synthase (EC 2.7.8.-), encoded by ERR1203954.contigs.RAST.CDS.3268.
- 2 Phosphatidylglycerol (12-methyl-tetradecanoyl, anteiso-C15) <=> cardiolipin (12-methyl-tetradecanoyl, anteiso-C15) + Glycerol in the cytoplasm. anteisopentadecanoyl-cardiolipin synthase (EC 2.7.8.-), encoded by ERR1203954.contigs.RAST.CDS.3268.
- 2 Phosphatidylglycerol (14-methyl-hexadecanoyl, anteiso-C17) <=> cardiolipin (14-methyl-hexadecanoyl, anteiso-C17) + Glycerol in the cytoplasm. anteisoheptadecanoyl-cardiolipin synthase (EC 2.7.8.-), encoded by ERR1203954.contigs.RAST.CDS.3268.
- 2 Phosphatidylglycerol (12-methyltridecanoyl, iso-C14) <=> cardiolipin (12-methyl-tridecanoyl, iso-C14) + Glycerol in the cytoplasm. isotetradecanoyl-cardiolipin synthase (EC 2.7.8.-), encoded by ERR1203954.contigs.RAST.CDS.3268.
- 2 Phosphatidylglycerol (13-methyltetradecanoyl, iso-C15) <=> cardiolipin (13-methyl-tetradecanoyl, iso-C15) + Glycerol in the cytoplasm. isopentadecanoyl-cardiolipin synthase (EC 2.7.8.-), encoded by ERR1203954.contigs.RAST.CDS.3268.
- 2 Phosphatidylglycerol (14-methylpentadecanoyl, iso-C16) <=> cardiolipin (14-methyl-pentadecanoyl, iso-C16) + Glycerol in the cytoplasm. isohexadecanoyl-cardiolipin synthase (EC 2.7.8.-), encoded by ERR1203954.contigs.RAST.CDS.3268.
- 2 Phosphatidylglycerol (15-methyl-hexadecanoyl, iso-C17) <=> cardiolipin (15-methyl-hexadecanoyl, iso-C17) + Glycerol in the cytoplasm. isoheptadecanoyl-cardiolipin synthase (EC 2.7.8.-), encoded by ERR1203954.contigs.RAST.CDS.3268.
- ATP + Glycerol => ADP + Glycerol 3-phosphate + proton in the cytoplasm. Glycerol Kinase (EC 2.7.1.30), encoded by ERR1203954.contigs.RAST.CDS.308.
- fa12coa,Anteiso-C17:0 CoA Anteisoheptadecanoyl-CoA + Glycerol 3-phosphate => 1-anteisoheptadecanoyl-sn-glycerol 3-phosphate (14-methyl-hexadecanoyl, anteiso-C17) + Coenzyme A in the cytoplasm. anteisoheptadecanoyl-glycerol-3-phosphate O-acyltransferase (EC 2.3.1.15), no gene assigned.
- 1-anteisoheptadecanoyl-sn-glycerol 3-phosphate (14-methyl-hexadecanoyl, anteiso-C17) + fa12coa,Anteiso-C17:0 CoA Anteisoheptadecanoyl-CoA => Coenzyme A + 1,2-dianteisoheptadecanoyl-sn-glycerol 3-phosphate (14-methyl-hexadecanoyl, anteiso-C17) in the cytoplasm. anteisoheptadecanoyl-1-acylglycerol-3-phosphate O-acyltransferase (EC 2.3.1.51), encoded by ERR1203954.contigs.RAST.CDS.3242 or ERR1203954.contigs.RAST.CDS.42 or ERR1203954.contigs.RAST.CDS.3120.
- CTP + proton + 1,2-dianteisoheptadecanoyl-sn-glycerol 3-phosphate (14-methyl-hexadecanoyl, anteiso-C17) => CDP-1,2-dianteisoheptadecanoylglycerol (14-methyl-hexadecanoyl, anteiso-C17) + Diphosphate in the cytoplasm. anteisoheptadecanoyl-phosphatidate cytidylyltransferase (EC 2.7.7.41), encoded by ERR1203954.contigs.RAST.CDS.3651.
- CDP-1,2-dianteisoheptadecanoylglycerol (14-methyl-hexadecanoyl, anteiso-C17) + Glycerol 3-phosphate => CMP + proton + Phosphatidylglycerophosphate (14-methyl-hexadecanoyl, anteiso-C17) in the cytoplasm. anteisoheptadecanoyl-CDPdiacylglycerolsn-glycerol-3-phosphate 3-phosphatidyltransferase (EC 2.7.8.5), no gene assigned.
- Water + Phosphatidylglycerophosphate (14-methyl-hexadecanoyl, anteiso-C17) => Phosphatidylglycerol (14-methyl-hexadecanoyl, anteiso-C17) + hydrogenphosphate in the cytoplasm. anteisoheptadecanoyl-Phosphatidylglycerophosphate phosphohydrolase (EC 3.1.3.27), no gene assigned.
- CDP-1,2-dianteisoheptadecanoylglycerol (14-methyl-hexadecanoyl, anteiso-C17) + L-serine => CMP + proton + Phosphatidylserine (14-methyl-hexadecanoyl, anteiso-C17) in the cytoplasm. anteisoheptadecanoyl-CDPdiacylglycerol-serine O-phosphatidyltransferase (EC 2.7.8.8), encoded by ERR1203954.contigs.RAST.CDS.3332.
- proton + Phosphatidylserine (14-methyl-hexadecanoyl, anteiso-C17) => Carbon dioxide + Phosphatidylethanolamine (14-methyl-hexadecanoyl, anteiso-C17) in the cytoplasm. anteisoheptadecanoyl-phosphatidylserine decarboxylase (EC 4.1.1.65), encoded by ERR1203954.contigs.RAST.CDS.3333.
- Glycerol 3-phosphate + fa11coa, Iso-C17:0 CoA Isoheptadecanoyl-CoA => 1-isoheptadecanoyl-sn-glycerol 3-phosphate (15-methyl-hexadecanoyl, iso-C17) + Coenzyme A in the cytoplasm. isoheptadecanoyl-glycerol-3-phosphate O-acyltransferase (EC 2.3.1.15), no gene assigned.
- 1-isoheptadecanoyl-sn-glycerol 3-phosphate (15-methyl-hexadecanoyl, iso-C17) + fa11coa, Iso-C17:0 CoA Isoheptadecanoyl-CoA => Coenzyme A + 1,2-diisoheptadecanoyl-sn-glycerol 3-phosphate (15-methyl-hexadecanoyl, iso-C17) in the cytoplasm. isoheptadecanoyl-1-acylglycerol-3-phosphate O-acyltransferase (EC 2.3.1.51), encoded by ERR1203954.contigs.RAST.CDS.3120 or ERR1203954.contigs.RAST.CDS.42 or ERR1203954.contigs.RAST.CDS.3242.
- CTP + proton + 1,2-diisoheptadecanoyl-sn-glycerol 3-phosphate (15-methyl-hexadecanoyl, iso-C17) => CDP-1,2-diisoheptadecanoylglycerol (15-methyl-hexadecanoyl, iso-C17) + Diphosphate in the cytoplasm. isoheptadecanoyl-phosphatidate cytidylyltransferase (EC 2.7.7.41), encoded by ERR1203954.contigs.RAST.CDS.3651.
- CDP-1,2-diisoheptadecanoylglycerol (15-methyl-hexadecanoyl, iso-C17) + Glycerol 3-phosphate => CMP + proton + Phosphatidylglycerophosphate (15-methyl-hexadecanoyl, iso-C17) in the cytoplasm. isoheptadecanoyl-CDPdiacylglycerolsn-glycerol-3-phosphate 3-phosphatidyltransferase (EC 2.7.8.5), no gene assigned.
- Water + Phosphatidylglycerophosphate (15-methyl-hexadecanoyl, iso-C17) => Phosphatidylglycerol (15-methyl-hexadecanoyl, iso-C17) + hydrogenphosphate in the cytoplasm. isoheptadecanoyl-Phosphatidylglycerophosphate phosphohydrolase (EC 3.1.3.27), no gene assigned.
- CDP-1,2-diisoheptadecanoylglycerol (15-methyl-hexadecanoyl, iso-C17) + L-serine => CMP + proton + Phosphatidylserine (15-methyl-hexadecanoyl, iso-C17) in the cytoplasm. isoheptadecanoyl-CDPdiacylglycerol-serine O-phosphatidyltransferase (EC 2.7.8.8), encoded by ERR1203954.contigs.RAST.CDS.3332.
- proton + Phosphatidylserine (15-methyl-hexadecanoyl, iso-C17) => Carbon dioxide + Phosphatidylethanolamine (15-methyl-hexadecanoyl, iso-C17) in the cytoplasm. isoheptadecanoyl-phosphatidylserine decarboxylase (EC 4.1.1.65), encoded by ERR1203954.contigs.RAST.CDS.3333.
- CTP + Glycerol 3-phosphate + proton => CDPglycerol + Diphosphate in the cytoplasm. glycerol-3-phosphate cytidylyltransferase (EC 2.7.7.39), encoded by ERR1203954.contigs.RAST.CDS.2044.
- Glycerol 3-phosphate + Nicotinamide adenine dinucleotide <=> Dihydroxyacetone phosphate + proton + Nicotinamide adenine dinucleotide - reduced in the cytoplasm. Glycerol-3-Phosphate Dehydrogenase (NAD) (EC 1.1.1.94), encoded by ERR1203954.contigs.RAST.CDS.2002.
- Dihydroxyacetone phosphate + Water => glycerone + hydrogenphosphate in the cytoplasm. Alkaline Phosphatase (EC 3.1.3.1), encoded by ERR1203954.contigs.RAST.CDS.1660 or ERR1203954.contigs.RAST.CDS.127 or ERR1203954.contigs.RAST.CDS.1554 or ERR1203954.contigs.RAST.CDS.125.
- ATP + glycerone => ADP + Dihydroxyacetone phosphate + proton in the cytoplasm. dihydroxyacetone kinase (EC 2.7.1.29), encoded by ERR1203954.contigs.RAST.CDS.3607 or ERR1203954.contigs.RAST.CDS.3608.
- Glycerol 3-phosphate + Nicotinamide adenine dinucleotide phosphate => Dihydroxyacetone phosphate + proton + Nicotinamide adenine dinucleotide phosphate - reduced in the cytoplasm. glycerol-3-phosphate dehydrogenase (NADP) (EC 1.1.1.94), encoded by ERR1203954.contigs.RAST.CDS.2002.
- CDP-1,2-dioctadecanoylglycerol + L-serine => CMP + proton + phosphatidylserine (dioctadecanoyl, n-C18:0) in the cytoplasm. Phosphatidylserine syntase (n-C18:0) (EC 2.7.8.8), encoded by ERR1203954.contigs.RAST.CDS.3332.
- proton + phosphatidylserine (dioctadecanoyl, n-C18:0) => Carbon dioxide + phosphatidylethanolamine (dioctadecanoyl, n-C18:0) in the cytoplasm. Phosphatidylserine decarboxylase (n-C18:0) (EC 4.1.1.65), encoded by ERR1203954.contigs.RAST.CDS.3333.
- 1-hexadecanoyl-sn-glycerol 3-phosphate + Palmitoyl-CoA (n-C16:0CoA) => Coenzyme A + 1,2-dihexadecanoyl-sn-glycerol 3-phosphate in the cytoplasm. palmitoyl-1-acylglycerol-3-phosphate O-acyltransferase (EC 2.3.1.51), encoded by ERR1203954.contigs.RAST.CDS.42 or ERR1203954.contigs.RAST.CDS.3242 or ERR1203954.contigs.RAST.CDS.3120.
- CTP + proton + 1,2-dihexadecanoyl-sn-glycerol 3-phosphate => CDP-1,2-dihexadecanoylglycerol + Diphosphate in the cytoplasm. CDP-diacylglycerol synthetase (n-C16:0) (EC 2.7.7.41), encoded by ERR1203954.contigs.RAST.CDS.3651.
- CDP-1,2-dihexadecanoylglycerol + L-serine => CMP + proton + phosphatidylserine (dihexadecanoyl, n-C16:0) in the cytoplasm. Phosphatidylserine syntase (n-C16:0) (EC 2.7.8.8), encoded by ERR1203954.contigs.RAST.CDS.3332.
- proton + phosphatidylserine (dihexadecanoyl, n-C16:0) => Carbon dioxide + phosphatidylethanolamine (dihexadecanoyl, n-C16:0) in the cytoplasm. Phosphatidylserine decarboxylase (n-C16:0) (EC 4.1.1.65), encoded by ERR1203954.contigs.RAST.CDS.3333.
- 1-isotetradecanoyl-sn-glycerol 3-phosphate (12-methyl-tridecanoyl, iso-C14) + fa1coa,Iso-C14:0 CoA Isotetradecanoyl-CoA => Coenzyme A + proton + 1,2-diisotetradecanoyl-sn-glycerol 3-phosphate (12-methyl-tridecanoyl, iso-C14) in the cytoplasm. isotetradecanoyl-1-acylglycerol-3-phosphate O-acyltransferase (EC 2.3.1.51), encoded by ERR1203954.contigs.RAST.CDS.42 or ERR1203954.contigs.RAST.CDS.3242 or ERR1203954.contigs.RAST.CDS.3120.
- CTP + proton + 1,2-diisotetradecanoyl-sn-glycerol 3-phosphate (12-methyl-tridecanoyl, iso-C14) => CDP-1,2-diisotetradecanoylglycerol (12-methyl-tridecanoyl, iso-C14) + Diphosphate in the cytoplasm. isotetradecanoyl-phosphatidate cytidylyltransferase (EC 2.7.7.41), encoded by ERR1203954.contigs.RAST.CDS.3651.
- CDP-1,2-diisotetradecanoylglycerol (12-methyl-tridecanoyl, iso-C14) + L-serine => CMP + proton + Phosphatidylserine (12-methyl-tridecanoyl, iso-C14) in the cytoplasm. isotetradecanoyl-CDPdiacylglycerol-serine O-phosphatidyltransferase (EC 2.7.8.8), encoded by ERR1203954.contigs.RAST.CDS.3332.
- proton + Phosphatidylserine (12-methyl-tridecanoyl, iso-C14) => Carbon dioxide + Phosphatidylethanolamine (12-methyl-tridecanoyl, iso-C14) in the cytoplasm. isotetradecanoyl-phosphatidylserine decarboxylase (EC 4.1.1.65), encoded by ERR1203954.contigs.RAST.CDS.3333.
- 1-isopentadecanoyl-sn-glycerol 3-phosphate (13-methyl-tetradecanoyl, iso-C15) + fa3coa,Iso-C15:0 CoA Isopentadecanoyl-CoA => Coenzyme A + proton + 1,2-diisopentadecanoyl-sn-glycerol 3-phosphate (13-methyl-tetradecanoyl, iso-C15) in the cytoplasm. isopentadecanoyl-1-acylglycerol-3-phosphate O-acyltransferase (EC 2.3.1.51), encoded by ERR1203954.contigs.RAST.CDS.3120 or ERR1203954.contigs.RAST.CDS.42 or ERR1203954.contigs.RAST.CDS.3242.
- CTP + proton + 1,2-diisopentadecanoyl-sn-glycerol 3-phosphate (13-methyl-tetradecanoyl, iso-C15) => CDP-1,2-diisopentadecanoylglycerol (13-methyl-tetradecanoyl, iso-C15) + Diphosphate in the cytoplasm. isopentadecanoyl-phosphatidate cytidylyltransferase (EC 2.7.7.41), encoded by ERR1203954.contigs.RAST.CDS.3651.
- CDP-1,2-diisopentadecanoylglycerol (13-methyl-tetradecanoyl, iso-C15) + L-serine => CMP + proton + Phosphatidylserine (13-methyl-tetradecanoyl, iso-C15) in the cytoplasm. isopentadecanoyl-CDPdiacylglycerol-serine O-phosphatidyltransferase (EC 2.7.8.8), encoded by ERR1203954.contigs.RAST.CDS.3332.
- proton + Phosphatidylserine (13-methyl-tetradecanoyl, iso-C15) => Carbon dioxide + Phosphatidylethanolamine (13-methyl-tetradecanoyl, iso-C15) in the cytoplasm. isopentadecanoyl-phosphatidylserine decarboxylase (EC 4.1.1.65), encoded by ERR1203954.contigs.RAST.CDS.3333.
- 1-isohexadecanoyl-sn-glycerol 3-phosphate (14-methyl-pentadecanoyl, iso-C16) + fa6coa,Iso-C16:0 CoA Isohexadecanoyl-CoA => Coenzyme A + proton + 1,2-diisohexadecanoyl-sn-glycerol 3-phosphate (14-methyl-pentadecanoyl, iso-C16) in the cytoplasm. isohexadecanoyl-1-acylglycerol-3-phosphate O-acyltransferase (EC 2.3.1.51), encoded by ERR1203954.contigs.RAST.CDS.3120 or ERR1203954.contigs.RAST.CDS.3242 or ERR1203954.contigs.RAST.CDS.42.
- CTP + proton + 1,2-diisohexadecanoyl-sn-glycerol 3-phosphate (14-methyl-pentadecanoyl, iso-C16) => CDP-1,2-diisohexadecanoylglycerol (14-methyl-pentadecanoyl, iso-C16) + Diphosphate in the cytoplasm. isohexadecanoyl-phosphatidate cytidylyltransferase (EC 2.7.7.41), encoded by ERR1203954.contigs.RAST.CDS.3651.
- CDP-1,2-diisohexadecanoylglycerol (14-methyl-pentadecanoyl, iso-C16) + L-serine => CMP + proton + Phosphatidylserine (14-methyl-pentadecanoyl, iso-C16) in the cytoplasm. isohexadecanoyl-CDPdiacylglycerol-serine O-phosphatidyltransferase (EC 2.7.8.8), encoded by ERR1203954.contigs.RAST.CDS.3332.
- proton + Phosphatidylserine (14-methyl-pentadecanoyl, iso-C16) => Carbon dioxide + Phosphatidylethanolamine (14-methyl-pentadecanoyl, iso-C16) in the cytoplasm. isohexadecanoyl-phosphatidylserine decarboxylase (EC 4.1.1.65), encoded by ERR1203954.contigs.RAST.CDS.3333.
- 1-anteisopentadecanoyl-sn-glycerol 3-phosphate (12-methyl-tetradecanoyl, anteiso-C15) + fa4coa,Anteiso-C15:0 CoA Anteisopentadecanoyl-CoA => Coenzyme A + proton + 1,2-dianteisopentadecanoyl-sn-glycerol 3-phosphate (12-methyl-tetradecanoyl, anteiso-C15) in the cytoplasm. anteisopentadecanoyl-1-acylglycerol-3-phosphate O-acyltransferase (EC 2.3.1.51), encoded by ERR1203954.contigs.RAST.CDS.3120 or ERR1203954.contigs.RAST.CDS.42 or ERR1203954.contigs.RAST.CDS.3242.
- CTP + proton + 1,2-dianteisopentadecanoyl-sn-glycerol 3-phosphate (12-methyl-tetradecanoyl, anteiso-C15) => CDP-1,2-dianteisopentadecanoylglycerol (12-methyl-tetradecanoyl, anteiso-C15) + Diphosphate in the cytoplasm. anteisopentadecanoyl-phosphatidate cytidylyltransferase (EC 2.7.7.41), encoded by ERR1203954.contigs.RAST.CDS.3651.
- CDP-1,2-dianteisopentadecanoylglycerol (12-methyl-tetradecanoyl, anteiso-C15) + L-serine => CMP + proton + Phosphatidylserine (12-methyl-tetradecanoyl, anteiso-C15) in the cytoplasm. anteisopentadecanoyl-CDPdiacylglycerol-serine O-phosphatidyltransferase (EC 2.7.8.8), encoded by ERR1203954.contigs.RAST.CDS.3332.
- proton + Phosphatidylserine (12-methyl-tetradecanoyl, anteiso-C15) => Carbon dioxide + Phosphatidylethanolamine (12-methyl-tetradecanoyl, anteiso-C15) in the cytoplasm. anteisopentadecanoyl-phosphatidylserine decarboxylase (EC 4.1.1.65), encoded by ERR1203954.contigs.RAST.CDS.3333.